Nitrogen metabolism in Microcystis aeruginosa
Subsystem of Microcystis_aeruginosa_NIES-843_net_KBase_model (jackmeersman/ComputationalBiologyResearch), a genome-scale metabolic model of Microcystis aeruginosa. It holds 5 reactions and 8 genes.
The model file names no subsystems; reactions are grouped by the subsystem or pathway that their identifiers have in BiGG, VMH, KEGG or MetaCyc, so a group may be only a fragment of its pathway.

1. carbonate hydro lyase carbon dioxide forming, EC 4.2.1.1
   H+ + H2CO3 ⇌ H2O + CO2  (cytosol_0)
   Genes: kb|g.1551.peg.1874 or kb|g.1551.peg.2675 or kb|g.1551.peg.2002 or kb|g.1551.peg.559 or kb|g.1551.peg.114

2. ammonia NAD oxidoreductase, EC 1.7.1.10, 1.7.99.1
   H2O + NAD + NH3 ⇌ NADH + 2 H+ + Hydroxylamine  (cytosol_0)
   Genes: kb|g.1551.peg.4284

3. Ammonia:ferredoxin oxidoreductase, EC 1.7.7.1
   2 H2O + NH3 + 6 Oxidizedferredoxin ⇌ 8 H+ + Nitrite + 6 Reducedferredoxin  (cytosol_0)
   Genes: kb|g.1551.peg.530

4. Cyanate C-N-lyase, EC 4.2.1.104
   H+ + H2CO3 + Cyanate ⇌ CO2 + Carbamate  (cytosol_0)
   Genes: kb|g.1551.peg.5637

5. carbamate hydro-lyase, EC 3.5.1.110, 4.2.1.104
   2 H+ + Carbamate ⇌ CO2 + NH3  (cytosol_0)
   Genes: kb|g.1551.peg.5637

Genes: kb|g.1551.peg.5637, kb|g.1551.peg.1874, kb|g.1551.peg.2675, kb|g.1551.peg.2002, kb|g.1551.peg.559, kb|g.1551.peg.114, kb|g.1551.peg.4284, kb|g.1551.peg.530